Nicotinate and nicotinamide metabolism in Sphingomonas sp.
Subsystem of Sphingomonas_sp__MAG_02__testmultiplegenomes_RAST_fbamodel_SEED_model (TheMEMOLab/SalmonMicrobialGenomeAtlas_SMGA), a genome-scale metabolic model of Sphingomonas sp.. It holds 14 reactions and 18 genes.
The model file names no subsystems; reactions are grouped by the subsystem or pathway that their identifiers have in BiGG, VMH, KEGG or MetaCyc, so a group may be only a fragment of its pathway.

1. NADPH:NAD+ oxidoreductase (B-specific) (rxn00083_c0), EC 1.6.1.1, 1.6.1.2, 1.6.1.3
   NAD + NADPH → NADH + NADP  (cytosol_0)
   Genes: Sphingomonas_sp._MAG_02__testmultiplegenomes.RAST.CDS.217 or Sphingomonas_sp._MAG_02__testmultiplegenomes.RAST.CDS.589 or (Sphingomonas_sp._MAG_02__testmultiplegenomes.RAST.CDS.276 or Sphingomonas_sp._MAG_02__testmultiplegenomes.RAST.CDS.218)

2. ATP:NAD+ 2'-phosphotransferase (rxn00077_c0), EC 2.7.1.23
   ATP + NAD ⇌ NADP + ADP + H+  (cytosol_0)
   Genes: Sphingomonas_sp._MAG_02__testmultiplegenomes.RAST.CDS.1437

3. Nicotinamide amidohydrolase (rxn00938_c0), EC 3.5.1.19, 3.5.1.4
   H2O + Nicotinamide → NH3 + Niacin  (cytosol_0)
   Genes: Sphingomonas_sp._MAG_02__testmultiplegenomes.RAST.CDS.3351 or Sphingomonas_sp._MAG_02__testmultiplegenomes.RAST.CDS.3281

4. nicotinic acid mononucleotide pyrophosphorylase (rxn08981_c0), EC 2.4.2.11, 6.3.4.21
   H2O + ATP + PRPP + Niacin → ADP + Phosphate + PPi + H+ + Nicotinate ribonucleotide  (cytosol_0)
   Genes: Sphingomonas_sp._MAG_02__testmultiplegenomes.RAST.CDS.1907

5. Nicotinate D-ribonucleotide phosphohydrolase (rxn02400_c0), EC 3.1.3.5
   H2O + Nicotinate ribonucleotide → Phosphate + Nicotinate D-ribonucleoside  (cytosol_0)
   Genes: Sphingomonas_sp._MAG_02__testmultiplegenomes.RAST.CDS.3482 or Sphingomonas_sp._MAG_02__testmultiplegenomes.RAST.CDS.2786

6. Nicotinamide-D-ribonucleotide amidohydrolase (rxn01669_c0), EC 3.5.1.42
   H2O + Nicotinamide ribonucleotide ⇌ NH3 + Nicotinate ribonucleotide  (cytosol_0)
   Genes: Sphingomonas_sp._MAG_02__testmultiplegenomes.RAST.CDS.3180

7. ATP:nicotinamide-nucleotide adenylyltransferase (rxn02155_c0), EC 2.7.7.1, 2.7.7.18
   ATP + Nicotinate ribonucleotide ⇌ PPi + Deamido-NAD  (cytosol_0)
   Genes: Sphingomonas_sp._MAG_02__testmultiplegenomes.RAST.CDS.1462

8. deamido NAD plus ammonia ligase AMP forming (rxn00138_c0), EC 6.3.1.5, 6.3.5.1
   ATP + NH3 + Deamido-NAD → NAD + PPi + AMP + 2 H+  (cytosol_0)
   Genes: Sphingomonas_sp._MAG_02__testmultiplegenomes.RAST.CDS.2140

9. Nicotinate D ribonucleotide diphosphate phosphoribosyltransferase (rxn01265_c0), EC 2.4.2.11
   PPi + Nicotinate ribonucleotide ⇌ PRPP + Niacin  (cytosol_0)
   Genes: Sphingomonas_sp._MAG_02__testmultiplegenomes.RAST.CDS.1907

10. Nicotinate nucleotide pyrophosphate phosphoribosyltransferase carboxylating (rxn02402_c0), EC 2.4.2.19
   H+ + PRPP + Quinolinate → CO2 + PPi + Nicotinate ribonucleotide  (cytosol_0)
   Genes: Sphingomonas_sp._MAG_02__testmultiplegenomes.RAST.CDS.3446

11. NAD+ phosphohydrolase (rxn00076_c0), EC 3.6.1.22, 3.6.1.9
   H2O + NAD → AMP + 2 H+ + Nicotinamide ribonucleotide  (cytosol_0)
   Genes: Sphingomonas_sp._MAG_02__testmultiplegenomes.RAST.CDS.894

12. ATP:nicotinamide-nucleotide adenylyltransferase (rxn00105_c0), EC 2.7.7.1, 2.7.7.18
   ATP + Nicotinamide ribonucleotide → NAD + PPi  (cytosol_0)
   Genes: Sphingomonas_sp._MAG_02__testmultiplegenomes.RAST.CDS.1462

13. L aspartate oxygen oxidoreductase (rxn00338_c0), EC 1.4.3.16
   O2 + L-Aspartate → H2O2 + H+ + Iminoaspartate  (cytosol_0)
   Genes: Sphingomonas_sp._MAG_02__testmultiplegenomes.RAST.CDS.1431

14. glycerone phosphate iminosuccinate alkyltransferase cyclizing (rxn02988_c0), EC 2.5.1.72
   Glycerone-phosphate + Iminoaspartate → 2 H2O + Phosphate + Quinolinate  (cytosol_0)
   Genes: Sphingomonas_sp._MAG_02__testmultiplegenomes.RAST.CDS.3444 or Sphingomonas_sp._MAG_02__testmultiplegenomes.RAST.CDS.1125

Genes: Sphingomonas_sp._MAG_02__testmultiplegenomes.RAST.CDS.217, Sphingomonas_sp._MAG_02__testmultiplegenomes.RAST.CDS.589, Sphingomonas_sp._MAG_02__testmultiplegenomes.RAST.CDS.276, Sphingomonas_sp._MAG_02__testmultiplegenomes.RAST.CDS.218, Sphingomonas_sp._MAG_02__testmultiplegenomes.RAST.CDS.1437, Sphingomonas_sp._MAG_02__testmultiplegenomes.RAST.CDS.3444, Sphingomonas_sp._MAG_02__testmultiplegenomes.RAST.CDS.1125, Sphingomonas_sp._MAG_02__testmultiplegenomes.RAST.CDS.3482, Sphingomonas_sp._MAG_02__testmultiplegenomes.RAST.CDS.2786, Sphingomonas_sp._MAG_02__testmultiplegenomes.RAST.CDS.3180, Sphingomonas_sp._MAG_02__testmultiplegenomes.RAST.CDS.3446, Sphingomonas_sp._MAG_02__testmultiplegenomes.RAST.CDS.3351, Sphingomonas_sp._MAG_02__testmultiplegenomes.RAST.CDS.3281, Sphingomonas_sp._MAG_02__testmultiplegenomes.RAST.CDS.1462, Sphingomonas_sp._MAG_02__testmultiplegenomes.RAST.CDS.1907, Sphingomonas_sp._MAG_02__testmultiplegenomes.RAST.CDS.894, Sphingomonas_sp._MAG_02__testmultiplegenomes.RAST.CDS.1431, Sphingomonas_sp._MAG_02__testmultiplegenomes.RAST.CDS.2140